One subsystem of KBase model GCF_000166055.1, a genome-scale metabolic model of Rhodomicrobium vannielii ATCC 17100: 28 reactions and 23 genes.
The model file names no subsystems; reactions are grouped by the subsystem or pathway that their identifiers have in BiGG, VMH, KEGG or MetaCyc, so a group may be only a fragment of its pathway.

1. ATP:CMP phosphotransferase, EC 2.7.4.14, 2.7.4.25
   ATP + CMP + H+ <=> ADP + CDP  (cytosol)
   Genes: RVAN_RS04585

2. ATP:CDP phosphotransferase, EC 2.7.4.6
   ATP + CDP <=> ADP + CTP  (cytosol)
   Genes: RVAN_RS04260

3. 2'-Deoxyuridine 5'-triphosphate:oxydized-thioredoxin 2'-oxidoreductase, EC 1.17.4.2
   CTP + trdrd => H2O + dCTP + trdox  (cytosol)
   Genes: RVAN_RS09225

4. ATP:dCDP phosphotransferase, EC 2.7.4.6
   ATP + dCDP <=> ADP + dCTP  (cytosol)
   Genes: RVAN_RS04260

5. dCTP aminohydrolase, EC 3.5.4.13
   H2O + H+ + dCTP => NH3 + dUTP  (cytosol)
   Genes: RVAN_RS16315

6. ATP:dUDP phosphotransferase, EC 2.7.4.6
   ATP + dUDP <=> ADP + dUTP  (cytosol)
   Genes: RVAN_RS04260

7. dUTP nucleotidohydrolase, EC 3.6.1.19, 3.6.1.23
   H2O + dUTP => PPi + 2 H+ + dUMP  (cytosol)
   Genes: RVAN_RS11520

8. 5,10-Methylenetetrahydrofolate:dUMP C-methyltransferase, EC 2.1.1.45
   5-10-Methylenetetrahydrofolate + dUMP => dTMP + Dihydrofolate  (cytosol)
   Genes: RVAN_RS05065

9. ATP:dTMP phosphotransferase, EC 2.7.4.12, 2.7.4.13, 2.7.4.9
   ATP + H+ + dTMP <=> ADP + dTDP  (cytosol)
   Genes: RVAN_RS12175

10. ATP:dTDP phosphotransferase, EC 2.7.4.6
   ATP + dTDP <=> ADP + TTP  (cytosol)
   Genes: RVAN_RS04260

11. NADPH:oxidized-thioredoxin oxidoreductase, EC 1.6.4.5, 1.8.1.9
   NADPH + H+ + trdox <=> NADP + trdrd  (cytosol)
   Genes: RVAN_RS03455 and RVAN_RS10830 and RVAN_RS08420 and RVAN_RS02190

12. 2'-Deoxyuridine 5'-triphosphate:oxydized-thioredoxin 2'-oxidoreductase, EC 1.17.4.2
   UTP + trdrd => H2O + dUTP + trdox  (cytosol)
   Genes: RVAN_RS09225

13. UTP:ammonia ligase(ADP-forming), EC 6.3.4.2
   ATP + NH3 + UTP <=> ADP + Phosphate + CTP + 2 H+  (cytosol)
   Genes: RVAN_RS01795

14. CTP aminohydrolase, EC 3.5.4.13
   H2O + CTP + H+ => NH3 + UTP  (cytosol)
   Genes: RVAN_RS16315

15. UTP:L-glutamine amido-ligase (ADP-forming), EC 6.3.4.2
   H2O + ATP + L-Glutamine + UTP => ADP + Phosphate + L-Glutamate + CTP + 2 H+  (cytosol)
   Genes: RVAN_RS01795

16. ATP:UDP phosphotransferase, EC 2.7.4.6
   ATP + UDP <=> ADP + UTP  (cytosol)
   Genes: RVAN_RS04260

17. ATP:dCMP phosphotransferase, EC 2.7.4.14, 2.7.4.25
   ATP + H+ + dCMP <=> ADP + dCDP  (cytosol)
   Genes: RVAN_RS04585

18. Cytosine aminohydrolase, EC 3.5.4.1
   H2O + H+ + Cytosine => NH3 + Uracil  (cytosol)
   Genes: RVAN_RS17010

19. uracil hydro-lyase (adding D-ribose 5-phosphate;pseudouridine-5'-phosphate-forming), EC 3.2.-.-, 4.2.1.70
   Uracil + ribose-5-phosphate => H2O + Pseudouridine 5'-phosphate  (cytosol)
   Genes: (RVAN_RS03300 and RVAN_RS00355) or (RVAN_RS09610 and RVAN_RS08130 and RVAN_RS01250)

20. Orotidine-5'-phosphate:diphosphate phospho-alpha-D-ribosyl-transferase, EC 2.4.2.10
   PRPP + Orotate => PPi + H+ + Orotidylic acid  (cytosol)
   Genes: RVAN_RS11430

21. orotidine-5'-phosphate carboxy-lyase (UMP-forming), EC 4.1.1.23
   H+ + Orotidylic acid => CO2 + UMP  (cytosol)
   Genes: RVAN_RS15415

22. ATP:UMP phosphotransferase, EC 2.7.4.14, 2.7.4.22, 2.7.4.4
   ATP + H+ + UMP => ADP + UDP  (cytosol)

23. ITP:cytidine 5'-phosphotransferase, EC 2.7.1.48
   ITP + Cytidine <=> CMP + H+ + IDP  (cytosol)
   Genes: RVAN_RS04585

24. 5-Methylcytosine aminohydrolase, EC 3.5.4.1
   H2O + H+ + 5-Methylcytosine => NH3 + Thymine  (cytosol)
   Genes: RVAN_RS17010

25. P1,P4-bis(5'-uridyl)-tetraphosphate uridylohydrolase, EC 3.6.1.17
   H2O + UppppU => UTP + H+ + UMP  (cytosol)
   Genes: RVAN_RS15470

26. hydrogen-carbonate:L-glutamine amido-ligase (ADP-forming, carbamate-phosphorylating), EC 6.3.5.5
   H2O + 2 ATP + L-Glutamine + H2CO3 => 2 ADP + Phosphate + L-Glutamate + 2 H+ + Carbamoylphosphate  (cytosol)
   Genes: RVAN_RS17545 and RVAN_RS10870

27. Carbamoyl-phosphate:L-aspartate carbamoyltransferase, EC 2.1.3.2
   L-Aspartate + Carbamoylphosphate => Phosphate + H+ + N-Carbamoyl-L-aspartate  (cytosol)

28. (S)-Dihydroorotate amidohydrolase, EC 3.5.2.3
   H+ + N-Carbamoyl-L-aspartate => H2O + S-Dihydroorotate  (cytosol)

Subsystem: Pyrimidine metabolism